jmc_AM1_KO (jeremymchacon/comets_protocols): Tetrahydramethanopterin Biosynthesis
Organism: an organism or community that the file does not name
9 reactions.
The model file names no subsystems; reactions are grouped by the subsystem or pathway that their identifiers have in BiGG, VMH, KEGG or MetaCyc, so a group may be only a fragment of its pathway.

1. DHPS3
   2 Amino 4 hydroxy 6 hydroxymethyl 7 8 dihydropteridine diphosphate C7H8N5O8P2 + 4-Aminobenzoate → Dihydropteroate + Diphosphate  (cytosol)

2. BRFAPS
   5-Phospho-alpha-D-ribose 1-diphosphate + 4-Aminobenzoate + H+ → 4-(B-D-ribofuranosyl)aminobenzene 5'-phosphate + CO2 + Diphosphate  (cytosol)

3. H4MPTS10
   7,8-dihydropterin-6-ylmethyl-1-(4-aminophenyl)-1-deoxy-D-ribitol 5'-phosphate + H2O → 7,8-dihydropterin-6-ylmethyl-1-(4-aminophenyl)-1-deoxy-D-ribitol + Phosphate  (cytosol)

4. H4MPTS11
   7,8-dihydropterin-6-ylmethyl-1-(4-aminophenyl)-1-deoxy-D-ribitol + 5-Phospho-alpha-D-ribose 1-diphosphate → 7,8-dihydropterin-6-ylmethyl-1-(4-aminophenyl)-1-deoxy-5-[1-A-D-ribofuranosyl 5'-phosphate]-D-ribitol + Diphosphate  (cytosol)

5. H4MPTS12
   7,8-dihydropterin-6-ylmethyl-1-(4-aminophenyl)-1-deoxy-5-[1-A-D-ribofuranosyl 5'-phosphate]-D-ribitol + ATP C10H12N5O13P3 → 7,8-dihydropterin-6-ylmethyl-1-(4-aminophenyl)-1-deoxy-5-[1-A-D-ribofuranosyl 5'-diphosphate]-D-ribitol + ADP C10H12N5O10P2  (cytosol)

6. H4MPTS13
   ATP C10H12N5O13P3 + 7,8-dihydropterin-6-ylmethyl-1-(4-aminophenyl)-1-deoxy-5-[1-A-D-ribofuranosyl 5'-diphosphate]-D-ribitol → ADP C10H12N5O10P2 + 7,8-dihydropterin-6-ylmethyl-1-(4-aminophenyl)-1-deoxy-5-[1-A-D-ribofuranosyl 5'-triphosphate]-D-ribitol  (cytosol)

7. H4MPTS14
   7,8-dihydropterin-6-ylmethyl-1-(4-aminophenyl)-1-deoxy-5-[1-A-D-ribofuranosyl 5'-triphosphate]-D-ribitol + (S)-2-Hydroxyglutarate → Didemethylated 7,8-dihydromethanopterin + Diphosphate  (cytosol)

8. H4MPTS15
   S-Adenosyl-L-methionine + Didemethylated 7,8-dihydromethanopterin → Monomethylated 7,8-dihydromethanoterin + S-Adenosyl-L-homocysteine + H+  (cytosol)

9. H4MPTS16
   S-Adenosyl-L-methionine + Monomethylated 7,8-dihydromethanoterin → 7,8-dihydromethanopterin + S-Adenosyl-L-homocysteine + H+  (cytosol)